One subsystem of Model Exported from COBRA Toolbox (emilpaulitz/PCM), a genome-scale metabolic model of an organism or community that the file does not name: 4 reactions and 2 genes.

1. H-Ser kinase, EC 2.7.1.39
   Adenosine 5-triphosphate + Homoserine + 0.216762 prot_G00548 -> Adenosine 5-diphosphate + H+, proton + O-Phosphohomoserine  (chloroplast)
   Genes: ATSus_1_2G17270

2. 5-Methyltetrahydropteroyltri-L-glutamate:L-homocysteine S-methyltransferase, EC 2.1.1.14
   5-Methyltetrahydropteroyltri-L-glutamate + Homocysteine + 35.1491 prot_G01289 -> L-Methionine + Tetrahydropteroyltri-L-glutamate  (chloroplast)
   Genes: ATSus_1_5G28400

3. R11100, EC 4.1.99.1, 4.1.99.2, 4.3.1.17, 4.3.3.8
   Dehydroalanine + 0.447505 prot_standard -> 2-Iminopropanoate  (chloroplast)
   Note: Evidence and GPR from Uniprot or BRENDA

4. 2-iminopropanoate aminohydrolase, EC 3.5.99.10, 4.1.99.1, 4.1.99.2, 4.3.1.17
   H2O, water + 2-Iminopropanoate + 0.447505 prot_standard -> Pyruvate + Ammonia  (chloroplast)
   Note: Evidence and GPR from Uniprot or BRENDA

Genes: ATSus_1_2G17270, ATSus_1_5G28400

Subsystem: MetaCyc:L-methionine biosynthesis II